One subsystem of AGORA2 Staphylococcus epidermidis VCU123, a genome-scale metabolic model of Staphylococcus epidermidis VCU123, version 2.01: 6 reactions and 11 genes.

1. 2-hydroxyglutarate dehydrogenase, EC 1.1.99.2
   2-Oxoglutarate + H+ + NADH <=> 2-hydroxyglutarate + NAD+  (cytosol)
   Genes: WP_002470405.1

2. acetolactate decarboxylase, EC 4.1.1.5
   (S)-2-Acetolactate + H+ => (R)-Acetoin + CO2  (cytosol)
   Genes: budA [WP_001830626.1] or SEVCU123_RS02590

3. acetoin dehydrogenase complex, EC 2.3.1.190
   (R)-Acetoin + CoA + NAD+ <=> Acetaldehyde + Acetyl-CoA + H+ + NADH  (cytosol)
   Genes: SEVCU123_RS09425 and SEVCU123_RS09410 and SEVCU123_RS09420 and SEVCU123_RS09415

4. R R butanediol dehydrogenase, EC 1.1.1.4
   R R 2 3 Butanediol + NAD+ <=> (R)-Acetoin + H+ + NADH  (cytosol)
   Genes: SEVCU123_RS06120

5. acyl-CoA dehydrogenase (butanoyl-CoA), EC 1.3.8.1
   crotonoyl-CoA(4-) + H+ + NADH <=> Butanoyl-CoA + NAD+  (cytosol)
   Genes: WP_010959264.1 or SEVCU123_RS02075

6. acetoacetyl-CoA reductase reversible
   Acetoacetyl-CoA + H+ + NADPH => (S)-3-hydroxybutanoyl-CoA(4-) + NADP+  (cytosol)
   Genes: WP_002470510.1 or WP_002470510.1

Genes: WP_002470405.1, budA, SEVCU123_RS02590, WP_010959264.1, SEVCU123_RS02075, SEVCU123_RS09425, SEVCU123_RS09410, SEVCU123_RS09420, SEVCU123_RS09415, SEVCU123_RS06120, WP_002470510.1

Subsystem: Butanoate metabolism